Biosynthesis of secondary metabolites - Pyxicephalus adspersus (African bullfrog) (part 2 of 2)
KEGG pathway pads01110
Organism: Pyxicephalus adspersus (African bullfrog) (Eukaryotes > Animals > Amphibians > Anura)
Derived from the reference map by orthology, which does not show that the pathway is active here.
Only part of this genome's gene assignments is listed here.

[Further reactions]
Links Triacylglycerol and 1,2-Diacyl-sn-glycerol. Triacylglycerol + H2O <=> 1,2-Diacyl-sn-glycerol + Fatty acid (R02250, EC 3.1.1.3). Catalysed by bile salt-stimulated lipase: CEL (140343249), 140343340; patatin-like phospholipase domain-containing protein 3: 140323332; pancreatic lipase-related protein 1: 140339190; pancreatic lipase-related protein 2: 140339852; patatin-like phospholipase domain-containing protein 2: PNPLA2 (140337857); endothelial lipase: LIPG (140334236).
1,2-Diacyl-sn-glycerol <=> Phosphatidate. Phosphatidate + H2O <=> 1,2-Diacyl-sn-glycerol + Orthophosphate (R02239, EC 3.1.3.4). Catalysed by phospholipid phosphatase: 140322818, PLPP2 (140326285), PLPP1 (140334222), PLPP3 (140336335); phosphatidate phosphatase LPIN: 140325733, LPIN1 (140328147), LPIN2 (140330863); diacylglycerol diphosphate phosphatase / phosphatidate phosphatase: PLPP5 (140323048), PLPP4 (140339248).
Phosphatidylserine <=> Phosphatidylethanolamine. Phosphatidylserine <=> Phosphatidylethanolamine + CO2 (R02055, EC 4.1.1.65). Catalysed by phosphatidylserine decarboxylase: PISD (140333696), 140334770.
Phosphatidylethanolamine <=> Phosphatidate. Phosphatidylethanolamine + H2O <=> Ethanolamine + Phosphatidate (R02051, EC 3.1.4.4). Catalysed by phospholipase D1/2: PLD2 (140322263), PLD1 (140328479); phospholipase D3/4: PLD3 (140344563).
Phosphatidylcholine <=> Phosphatidate. Phosphatidylcholine + H2O <=> Phosphatidate + Choline (R01310, EC 3.1.4.4). Catalysed by phospholipase D1/2: PLD2, PLD1; phospholipase D3/4: PLD3.
Phosphatidate <=> 1-Acyl-sn-glycerol 3-phosphate. Phosphatidate + CoA <=> 1-Acyl-sn-glycerol 3-phosphate + Acyl-CoA (R02241, EC 2.3.1.51). Catalysed by lysophosphatidate acyltransferase: AGPAT1 (140343744), AGPAT2 (140344022); lysocardiolipin and lysophospholipid acyltransferase: LCLAT1 (140329591); lysophospholipid acyltransferase 1/2: MBOAT2 (140328168), MBOAT1 (140330980), 140337352; lysophosphatidic acid acyltransferase / lysophosphatidylinositol acyltransferase: AGPAT4 (140329032), 140339456; lysophosphatidiate acyltransferase: AGPAT5 (140328661).
1,2-Diacyl-sn-glycerol <=> Phosphatidate. ATP + 1,2-Diacyl-sn-glycerol <=> ADP + Phosphatidate (R02240, EC 2.7.1.107). Catalysed by diacylglycerol kinase (ATP): DGKH (140323129), DGKI (140323271), DGKE (140325478), DGKQ (140326190), DGKA (140328725), DGKD (140329732), DGKB (140331707), DGKZ (140338032).
Links Triacylglycerol and 1,2-Diacyl-sn-glycerol. Triacylglycerol + CoA <=> 1,2-Diacyl-sn-glycerol + Acyl-CoA (R02251, EC 2.3.1.20). Catalysed by diacylglycerol O-acyltransferase 1: DGAT1 (140331854).
Phosphatidylcholine <=> (9Z,12Z,15Z)-Octadecatrienoic acid. Phosphatidylcholine + H2O <=> 1-Acyl-sn-glycero-3-phosphocholine + (9Z,12Z,15Z)-Octadecatrienoic acid (R07859, EC 3.1.1.4). Catalysed by secretory phospholipase A2: PLA2G12A (140326801), 140335995, PLA2G1B (140338606), PLA2G12B (140338829), 140341142, 140341454, PROCA1 (140343519); phospholipase B1, membrane-associated: PLB1 (140329916), 140342720; cytosolic phospholipase A2: 140341768, 140341858; calcium-independent phospholipase A2: PLA2G6 (140337399).
Phosphatidylethanolamine <=> 1,2-Diacyl-sn-glycerol. Phosphatidylethanolamine + H2O <=> 1,2-Diacyl-sn-glycerol + Ethanolamine phosphate (R02052, EC 3.1.4.62). Catalysed by sphingomyelin synthase / ceramide phosphoethanolamine synthase / phosphatidylethanolamine phospholipase C: SGMS2 (140326782), SGMS1 (140340118); ceramide phosphoethanolamine synthase / phosphatidylethanolamine phospholipase C: SAMD8 (140340144).
Phosphatidylethanolamine <=> Phosphatidyl-N-methylethanolamine. S-Adenosyl-L-methionine + Phosphatidylethanolamine <=> S-Adenosyl-L-homocysteine + Phosphatidyl-N-methylethanolamine (R02056, EC 2.1.1.17). Catalysed by phosphatidylethanolamine/phosphatidyl-N-methylethanolamine N-methyltransferase: PEMT (140335062).
Phosphatidyl-N-methylethanolamine <=> Phosphatidyl-N-dimethylethanolamine. S-Adenosyl-L-methionine + Phosphatidyl-N-methylethanolamine <=> S-Adenosyl-L-homocysteine + Phosphatidyl-N-dimethylethanolamine (R03424, EC 2.1.1.71). Catalysed by phosphatidylethanolamine/phosphatidyl-N-methylethanolamine N-methyltransferase: PEMT.
Phosphatidyl-N-dimethylethanolamine <=> Phosphatidylcholine. S-Adenosyl-L-methionine + Phosphatidyl-N-dimethylethanolamine <=> S-Adenosyl-L-homocysteine + Phosphatidylcholine (R01320, EC 2.1.1.71). Catalysed by phosphatidylethanolamine/phosphatidyl-N-methylethanolamine N-methyltransferase: PEMT.
Phosphatidylethanolamine <=> 1,2-Diacyl-sn-glycerol. CDP-ethanolamine + 1,2-Diacyl-sn-glycerol <=> CMP + Phosphatidylethanolamine (R02057, EC 2.7.8.1). Catalysed by ethanolaminephosphotransferase: SELENOI (140327997), 140330803; choline/ethanolamine phosphotransferase: CEPT1 (140339535).
Phosphatidylserine <=> Phosphatidylethanolamine. Phosphatidylethanolamine + L-Serine <=> Phosphatidylserine + Ethanolamine (R07376, EC 2.7.8.29). Catalysed by phosphatidylserine synthase 2: PTDSS2 (140337939).
ADP <=> ATP. ATP + NDP <=> ADP + Nucleoside triphosphate (R00331, EC 2.7.4.6). Catalysed by nucleoside-diphosphate kinase: NME6 (140324265), 140334920, NME4 (140335166), NME3 (140335227), NME7 (140341128).
L-Ornithine <=> L-Glutamate 5-semialdehyde. L-Ornithine + 2-Oxoglutarate <=> L-Glutamate 5-semialdehyde + L-Glutamate (R00667, EC 2.6.1.13). Catalysed by ornithine--oxo-acid transaminase: OAT (140339381).
L-Glutamate 5-semialdehyde <=> L-Glutamyl 5-phosphate. L-Glutamate 5-semialdehyde + Orthophosphate + NADP+ <=> L-Glutamyl 5-phosphate + NADPH + H+ (R03313, EC 1.2.1.41). Catalysed by delta-1-pyrroline-5-carboxylate synthetase: ALDH18A1.
L-Ornithine <=> Putrescine. L-Ornithine <=> Putrescine + CO2 (R00670, EC 4.1.1.17). Catalysed by ornithine decarboxylase: ODC1 (140328158), AZIN2 (140335365).
N-Methylputrescine <=> 1-Methylpyrrolinium. N-Methylputrescine + Oxygen + H+ <=> 1-Methylpyrrolinium + Hydrogen peroxide + Ammonia (R04027, EC 1.4.3.21). Catalysed by primary-amine oxidase: 140333278.
S-Adenosylmethioninamine + Putrescine <=> Spermidine. S-Adenosylmethioninamine + Putrescine <=> 5'-Methylthioadenosine + Spermidine (R01920, EC 2.5.1.16). Catalysed by spermidine synthase: SRM (140340725).
sn-Glycerol 3-phosphate <=> Glycerone phosphate. sn-Glycerol 3-phosphate + NAD+ <=> Glycerone phosphate + NADH + H+ (R00842, EC 1.1.1.8). Catalysed by glycerol-3-phosphate dehydrogenase (NAD+): GPD1 (140325355), GPD1L (140331387), 140335335.
sn-Glycerol 3-phosphate <=> Glycerone phosphate. sn-Glycerol 3-phosphate + FAD <=> Glycerone phosphate + FADH2 (R00848, EC 1.1.5.3). Catalysed by glycerol-3-phosphate dehydrogenase: GPD2 (140335515).
sn-Glycerol 3-phosphate <=> 1-Acyl-sn-glycerol 3-phosphate. sn-Glycerol 3-phosphate + Acyl-CoA <=> 1-Acyl-sn-glycerol 3-phosphate + CoA (R00851, EC 2.3.1.15). Catalysed by glycerol-3-phosphate O-acyltransferase 1/2: GPAT2 (140324752), GPAM (140339869).
3,4-Dihydroxy-5-polyprenylbenzoate <=> 3-Methoxy-4-hydroxy-5-polyprenylbenzoate. 3,4-Dihydroxy-5-polyprenylbenzoate + S-Adenosyl-L-methionine <=> 3-Methoxy-4-hydroxy-5-polyprenylbenzoate + S-Adenosyl-L-homocysteine (R08771, EC 2.1.1.114). Catalysed by polyprenyldihydroxybenzoate methyltransferase / 3-demethylubiquinol 3-O-methyltransferase: COQ3 (140328814).
3-Methoxy-4-hydroxy-5-polyprenylbenzoate <=> 2-Polyprenyl-6-methoxyphenol. 3-Methoxy-4-hydroxy-5-polyprenylbenzoate <=> 2-Polyprenyl-6-methoxyphenol + CO2 (R08772, EC 4.1.1.130). Catalysed by 4-hydroxy-3-methoxy-5-polyprenylbenzoate decarboxylase: COQ4 (140344594).
2-Polyprenyl-6-methoxy-1,4-benzoquinone <=> 2-Polyprenyl-3-methyl-6-methoxy-1,4-benzoquinone. 2-Polyprenyl-6-methoxy-1,4-benzoquinone + S-Adenosyl-L-methionine <=> 2-Polyprenyl-3-methyl-6-methoxy-1,4-benzoquinone + S-Adenosyl-L-homocysteine (R08774). Catalysed by 2-methoxy-6-polyprenyl-1,4-benzoquinol methylase: COQ5.
2-Polyprenyl-3-methyl-5-hydroxy-6-methoxy-1,4-benzoquinone <=> Ubiquinone. 2-Polyprenyl-3-methyl-5-hydroxy-6-methoxy-1,4-benzoquinone + S-Adenosyl-L-methionine <=> Ubiquinone + S-Adenosyl-L-homocysteine (R08781, EC 2.1.1.64). Catalysed by polyprenyldihydroxybenzoate methyltransferase / 3-demethylubiquinol 3-O-methyltransferase: COQ3.
2-Polyprenyl-3-methyl-6-methoxy-1,4-benzoquinone <=> 2-Polyprenyl-3-methyl-5-hydroxy-6-methoxy-1,4-benzoquinone. 2-Polyprenyl-3-methyl-6-methoxy-1,4-benzoquinone + NADH + Oxygen <=> 2-Polyprenyl-3-methyl-5-hydroxy-6-methoxy-1,4-benzoquinone + NAD+ + H2O (R13408, EC 1.14.13.253). Catalysed by 3-demethoxyubiquinone 3-hydroxylase (NADH): COQ7 (140335943).
D-Fructose 6-phosphate <=> D-Fructose 1,6-bisphosphate. ATP + D-Fructose 6-phosphate <=> ADP + D-Fructose 1,6-bisphosphate (R00756, EC 2.7.1.11). Catalysed by 6-phosphofructokinase 1: PFKM (140327342), PFKP (140331544), PFKL (140335850).
D-Fructose 1,6-bisphosphate <=> Glycerone phosphate + D-Glyceraldehyde 3-phosphate (R01068, EC 4.1.2.13). Catalysed by fructose-bisphosphate aldolase, class I: ALDOA (140334934), ALDOB (140338933), ALDOC (140343464).
D-Glyceraldehyde 3-phosphate <=> Glycerone phosphate (R01015, EC 5.3.1.1). Catalysed by triosephosphate isomerase (TIM): TPI1 (140340036).
D-Glyceraldehyde 3-phosphate <=> 3-Phospho-D-glyceroyl phosphate. D-Glyceraldehyde 3-phosphate + Orthophosphate + NAD+ <=> 3-Phospho-D-glyceroyl phosphate + NADH + H+ (R01061, EC 1.2.1.12). Catalysed by glyceraldehyde 3-phosphate dehydrogenase (phosphorylating): GAPDH (140338820).
D-Glyceraldehyde 3-phosphate + D-Fructose 6-phosphate <=> D-Erythrose 4-phosphate + D-Xylulose 5-phosphate. D-Fructose 6-phosphate + D-Glyceraldehyde 3-phosphate <=> D-Erythrose 4-phosphate + D-Xylulose 5-phosphate (R01067, EC 2.2.1.1). Catalysed by transketolase: TKT (140337283), 140343403.
D-Glyceraldehyde 3-phosphate + Sedoheptulose 7-phosphate <=> D-Xylulose 5-phosphate + D-Ribose 5-phosphate. Sedoheptulose 7-phosphate + D-Glyceraldehyde 3-phosphate <=> D-Ribose 5-phosphate + D-Xylulose 5-phosphate (R01641, EC 2.2.1.1). Catalysed by transketolase: TKT, 140343403.
D-Ribose 5-phosphate <=> 5-Phospho-alpha-D-ribose 1-diphosphate. ATP + D-Ribose 5-phosphate <=> AMP + 5-Phospho-alpha-D-ribose 1-diphosphate (R01049, EC 2.7.6.1). Catalysed by ribose-phosphate pyrophosphokinase: PRPS2 (140333045), 140342782, PRPS1 (140343125).
D-Ribose 5-phosphate <=> D-Ribulose 5-phosphate (R01056, EC 5.3.1.6). Catalysed by ribose 5-phosphate isomerase A: RPIA (140327511).
D-Glyceraldehyde 3-phosphate + Sedoheptulose 7-phosphate <=> D-Erythrose 4-phosphate + D-Fructose 6-phosphate. Sedoheptulose 7-phosphate + D-Glyceraldehyde 3-phosphate <=> D-Erythrose 4-phosphate + D-Fructose 6-phosphate (R08575, EC 2.2.1.2). Catalysed by transaldolase: TALDO1 (140337842).
L-2-Aminoadipate <=> 2-Oxoadipate. L-2-Aminoadipate + 2-Oxoglutarate <=> 2-Oxoadipate + L-Glutamate (R01939, EC 2.6.1.39). Catalysed by kynurenine/2-aminoadipate aminotransferase: AADAT (140326973).
2-Oxoadipate <=> Glutaryl-CoA. 2-Oxoadipate + CoA + NAD+ <=> Glutaryl-CoA + CO2 + NADH + H+ (R01933, EC 1.2.1.-). Catalysed by dihydrolipoyl dehydrogenase: DLD; 2-oxoglutarate dehydrogenase E2 component (dihydrolipoamide succinyltransferase): DLST; 2-oxoadipate dehydrogenase E1 component: DHTKD1 (140324163).
Glutaryl-CoA <=> Crotonoyl-CoA. Glutaryl-CoA + Electron-transferring flavoprotein <=> Crotonoyl-CoA + Reduced electron-transferring flavoprotein + CO2 (R02488, EC 1.3.8.6). Catalysed by glutaryl-CoA dehydrogenase: GCDH (140322912).
L-2-Aminoadipate 6-semialdehyde <=> N6-(L-1,3-Dicarboxypropyl)-L-lysine. N6-(L-1,3-Dicarboxypropyl)-L-lysine + NAD+ + H2O <=> L-Glutamate + L-2-Aminoadipate 6-semialdehyde + NADH + H+ (R02313, EC 1.5.1.9). Catalysed by alpha-aminoadipic semialdehyde synthase: AASS (140324029).
N6-(L-1,3-Dicarboxypropyl)-L-lysine <=> L-Lysine. N6-(L-1,3-Dicarboxypropyl)-L-lysine + NADP+ + H2O <=> L-Lysine + 2-Oxoglutarate + NADPH + H+ (R00716, EC 1.5.1.8). Catalysed by alpha-aminoadipic semialdehyde synthase: AASS.
L-2-Aminoadipate <=> L-2-Aminoadipate 6-semialdehyde. L-2-Aminoadipate 6-semialdehyde + NAD+ + H2O <=> L-2-Aminoadipate + NADH + H+ (R03102, EC 1.2.1.31). Catalysed by aldehyde dehydrogenase family 7 member A1: ALDH7A1.
L-2-Aminoadipate <=> L-2-Aminoadipate 6-semialdehyde. L-2-Aminoadipate 6-semialdehyde + NADP+ + H2O <=> L-2-Aminoadipate + NADPH + H+ (R03103, EC 1.2.1.31). Catalysed by aldehyde dehydrogenase family 7 member A1: ALDH7A1.
Cephalosporin C <=> (7R)-7-(5-Carboxy-5-oxopentanoyl)aminocephalosporinate. Cephalosporin C + H2O + Oxygen <=> (7R)-7-(5-Carboxy-5-oxopentanoyl)aminocephalosporinate + Ammonia + Hydrogen peroxide (R07400, EC 1.4.3.3). Catalysed by D-amino-acid oxidase: DAO (140333596).
S-Adenosyl-L-methionine <=> S-Adenosylmethioninamine. S-Adenosyl-L-methionine + H+ <=> S-Adenosylmethioninamine + CO2 (R00178, EC 4.1.1.50). Catalysed by S-adenosylmethionine decarboxylase: AMD1 (140328872).
L-Arginine <=> Urea + L-Ornithine. L-Arginine + H2O <=> L-Ornithine + Urea (R00551, EC 3.5.3.1). Catalysed by arginase: ARG1 (140328950), ARG2 (140342175).
L-Arginine <=> L-Citrulline. 2 L-Arginine + 4 Oxygen + 3 NADPH + 3 H+ <=> 2 Nitric oxide + 2 L-Citrulline + 3 NADP+ + 4 H2O (R00557, EC 1.14.13.39). Catalysed by nitric-oxide synthase, brain: NOS1 (140333925); nitric-oxide synthase, inducible: NOS2 (140343177); nitric-oxide synthase, endothelial: NOS3 (140331790).
Propanoyl-CoA <=> (S)-Methylmalonyl-CoA. ATP + Propanoyl-CoA + HCO3- <=> ADP + Orthophosphate + (S)-Methylmalonyl-CoA (R01859, EC 6.4.1.3). Catalysed by propionyl-CoA carboxylase alpha subunit: PCCA (140330988); propionyl-CoA carboxylase beta subunit: PCCB (140328206).
Isocitrate <=> 2-Oxoglutarate. Isocitrate + NAD+ <=> 2-Oxoglutarate + CO2 + NADH + H+ (R00709, EC 1.1.1.41). Catalysed by isocitrate dehydrogenase (NAD+): IDH3A (140324297), IDH3B (140327610), IDH3G (140343485).
Isocitrate <=> Oxalosuccinate. Isocitrate + NADP+ <=> Oxalosuccinate + NADPH + H+ (R01899, EC 1.1.1.42). Catalysed by isocitrate dehydrogenase: IDH2 (140324674), IDH1 (140335742).
Oxalosuccinate <=> 2-Oxoglutarate. Oxalosuccinate <=> 2-Oxoglutarate + CO2 (R00268, EC 1.1.1.42). Catalysed by isocitrate dehydrogenase: IDH2, IDH1.
(S)-Malate <=> Fumarate. (S)-Malate <=> Fumarate + H2O (R01082, EC 4.2.1.2). Catalysed by fumarate hydratase, class II: FH (140329256).
D-Glucose 1-phosphate <=> alpha-D-Glucose 6-phosphate (R00959, EC 5.4.2.2). Catalysed by phosphoglucomutase: PGM1 (140336362).
alpha-D-Glucose 6-phosphate <=> beta-D-Glucose 6-phosphate (R02739, EC 5.3.1.9). Catalysed by glucose-6-phosphate isomerase: GPI (140337936).
beta-D-Glucose 6-phosphate <=> D-Glucono-1,5-lactone 6-phosphate. beta-D-Glucose 6-phosphate + NADP+ <=> D-Glucono-1,5-lactone 6-phosphate + NADPH + H+ (R02736, EC 1.1.1.363, 1.1.1.49). Catalysed by glucose-6-phosphate 1-dehydrogenase: G6PD (140344465); hexose-6-phosphate dehydrogenase: H6PD (140340403).
D-Glucono-1,5-lactone 6-phosphate <=> 6-Phospho-D-gluconate. D-Glucono-1,5-lactone 6-phosphate + H2O <=> 6-Phospho-D-gluconate (R02035, EC 3.1.1.31). Catalysed by 6-phosphogluconolactonase: PGLS (140322989); hexose-6-phosphate dehydrogenase: H6PD.
6-Phospho-D-gluconate <=> D-Ribulose 5-phosphate. 6-Phospho-D-gluconate + NADP+ <=> D-Ribulose 5-phosphate + CO2 + NADPH + H+ (R01528, EC 1.1.1.44). Catalysed by 6-phosphogluconate dehydrogenase: PGD (140341271).
6-Phospho-D-gluconate <=> D-Ribulose 5-phosphate. 6-Phospho-D-gluconate + NAD+ <=> D-Ribulose 5-phosphate + CO2 + NADH + H+ (R10221, EC 1.1.1.343). Catalysed by 6-phosphogluconate dehydrogenase: PGD.
beta-D-Glucose 6-phosphate <=> D-Glucono-1,5-lactone 6-phosphate. beta-D-Glucose 6-phosphate + NAD+ <=> D-Glucono-1,5-lactone 6-phosphate + NADH + H+ (R10907, EC 1.1.1.363). Catalysed by glucose-6-phosphate 1-dehydrogenase: G6PD.
alpha-D-Glucose 6-phosphate <=> beta-D-Fructose 6-phosphate (R02740, EC 5.3.1.9). Catalysed by glucose-6-phosphate isomerase: GPI.
alpha-D-Glucose 6-phosphate <=> D-Fructose 6-phosphate (R13199, EC 5.3.1.9). Catalysed by glucose-6-phosphate isomerase: GPI.
D-Glucose 1-phosphate <=> D-Glucose 6-phosphate (R08639, EC 5.4.2.2). Catalysed by phosphoglucomutase: PGM1.
D-Glucose 6-phosphate <=> D-Glucose. ATP + D-Glucose <=> ADP + D-Glucose 6-phosphate (R00299, EC 2.7.1.1, 2.7.1.2). Catalysed by hexokinase: 140324715; glucokinase: GCK (140322605).
D-Glucono-1,5-lactone <=> D-Gluconic acid. D-Glucono-1,5-lactone + H2O <=> D-Gluconic acid (R01519, EC 3.1.1.17). Catalysed by gluconolactonase: RGN (140331561).
D-Gluconic acid <=> 6-Phospho-D-gluconate. ATP + D-Gluconic acid <=> ADP + 6-Phospho-D-gluconate (R01737, EC 2.7.1.12). Catalysed by gluconokinase: IDNK (140325962).
D-Glucose 6-phosphate <=> D-Glucose. D-Glucose 6-phosphate + H2O <=> D-Glucose + Orthophosphate (R00303, EC 3.1.3.9). Catalysed by glucose-6-phosphatase: G6PC3 (140333197), G6PC1 (140333318).
D-Glucose 6-phosphate <=> D-Fructose 6-phosphate (R00771, EC 5.3.1.9). Catalysed by glucose-6-phosphate isomerase: GPI.
D-Glucose 6-phosphate <=> 1D-myo-Inositol 3-phosphate (R07324, EC 5.5.1.4). Catalysed by myo-inositol-1-phosphate synthase: ISYNA1 (140326441).
1D-myo-Inositol 3-phosphate <=> myo-Inositol. 1D-myo-Inositol 3-phosphate + H2O <=> myo-Inositol + Orthophosphate (R01187, EC 3.1.3.25). Catalysed by myo-inositol-1(or 4)-monophosphatase: IMPA1 (140330732), IMPA2 (140330892).
Starch <=> D-Glucose 1-phosphate. Starch + Orthophosphate <=> Amylose + D-Glucose 1-phosphate (R02111, EC 2.4.1.1). Catalysed by glycogen phosphorylase: PYGB (140329261), PYGM (140338514), PYGL (140342308); glycogen debranching enzyme: AGL (140336695).
alpha,alpha-Trehalose <=> D-Glucose. alpha,alpha-Trehalose + H2O <=> 2 D-Glucose (R00010, EC 3.2.1.28). Catalysed by alpha,alpha-trehalase: TREH (140340338).
Succinate <=> Succinyl-CoA. GTP + Succinate + CoA <=> GDP + Orthophosphate + Succinyl-CoA (R00432, EC 6.2.1.4). Catalysed by succinyl-CoA synthetase alpha subunit: SUCLG1 (140327294); succinyl-CoA synthetase beta subunit: SUCLA2 (140329505), SUCLG2 (140337466).
Succinate <=> Succinyl-CoA. ITP + Succinate + CoA <=> IDP + Orthophosphate + Succinyl-CoA (R00727, EC 6.2.1.4). Catalysed by succinyl-CoA synthetase alpha subunit: SUCLG1; succinyl-CoA synthetase beta subunit: SUCLA2, SUCLG2.
Succinate <=> Fumarate. Quinone + Succinate <=> Hydroquinone + Fumarate (R02164, EC 1.3.5.1). Catalysed by succinate dehydrogenase (ubiquinone) flavoprotein subunit: SDHA (140331209); succinate dehydrogenase (ubiquinone) iron-sulfur subunit: SDHB (140341399); succinate dehydrogenase (ubiquinone) cytochrome b560 subunit: SDHC (140342335); succinate dehydrogenase (ubiquinone) membrane anchor subunit: SDHD (140340417).
L-Threonine <=> Glycine. L-Threonine <=> Glycine + Acetaldehyde (R00751, EC 4.1.2.48). Catalysed by threonine aldolase: 140325547.
L-Threonine <=> 2-Oxobutanoate. L-Threonine <=> 2-Oxobutanoate + Ammonia (R00996, EC 4.3.1.19). Catalysed by threonine dehydratase: 140339221; L-serine/L-threonine ammonia-lyase: SDSL, 140333585.
Fe-coproporphyrin III <=> Coproporphyrin III. Fe-coproporphyrin III + 2 H+ <=> Coproporphyrin III + Fe2+ (R11329, EC 4.99.1.9). Catalysed by protoporphyrin/coproporphyrin ferrochelatase: FECH.
Aminofructose 6-phosphate <=> Iminoerythrose 4-phosphate. Aminofructose 6-phosphate + D-Ribose 5-phosphate <=> Iminoerythrose 4-phosphate + Sedoheptulose 7-phosphate (R06590, EC 2.2.1.1). Catalysed by transketolase: TKT, 140343403.
Cadaverine <=> 5-Aminopentanal. Cadaverine + H2O + Oxygen <=> 5-Aminopentanal + Ammonia + Hydrogen peroxide (R06740, EC 1.4.3.21). Catalysed by primary-amine oxidase: 140333278.
AMP <=> ADP. ADP + H2O <=> AMP + Orthophosphate (R00122, EC 3.6.1.5). Catalysed by apyrase: ENTPD3, ENTPD1, ENTPD8.
AMP <=> ADP. ATP + AMP <=> 2 ADP (R00127, EC 2.7.4.3). Catalysed by adenylate kinase: AK6 (140334102).
AMP <=> IMP. AMP + H2O <=> IMP + Ammonia (R00181, EC 3.5.4.6). Catalysed by AMP deaminase: AMPD3 (140338173), AMPD2 (140339037), AMPD1 (140340772).
IMP <=> 1-(5'-Phosphoribosyl)-5-formamido-4-imidazolecarboxamide. IMP + H2O <=> 1-(5'-Phosphoribosyl)-5-formamido-4-imidazolecarboxamide (R01127, EC 3.5.4.10). Catalysed by phosphoribosylaminoimidazolecarboxamide formyltransferase / IMP cyclohydrolase: ATIC (140335663).
Xanthosine 5'-phosphate <=> Xanthine. Xanthosine 5'-phosphate + Diphosphate <=> Xanthine + 5-Phospho-alpha-D-ribose 1-diphosphate (R02142, EC 2.4.2.8). Catalysed by hypoxanthine phosphoribosyltransferase: HPRT1 (140344462).
Xanthosine 5'-phosphate <=> Xanthosine. Xanthosine 5'-phosphate + H2O <=> Xanthosine + Orthophosphate (R02719, EC 3.1.3.5). Catalysed by 5'-nucleotidase: 140324818, NT5C1B (140328135), NT5M (140335059), NT5C1A (140335106), NT5C2 (140339191); 5'-nucleotidase: NT5E (140328771).
AMP <=> ADP. Nucleoside triphosphate + AMP <=> NDP + ADP (R00333, EC 2.7.4.10). Catalysed by nucleoside-triphosphate--adenylate kinase: AK3 (140326027).
L-Asparagine <=> L-Aspartate. L-Asparagine + H2O <=> L-Aspartate + Ammonia (R00485, EC 3.5.1.1). Catalysed by L-asparaginase / beta-aspartyl-peptidase: 140328697, ASRGL1 (140328715).
L-Asparagine <=> L-Aspartate. ATP + L-Aspartate + L-Glutamine + H2O <=> AMP + Diphosphate + L-Asparagine + L-Glutamate (R00578, EC 6.3.5.4). Catalysed by asparagine synthase (glutamine-hydrolysing): ASNS (140331692).
N-Acetylornithine <=> L-Ornithine. N-Acetylornithine + H2O <=> Acetate + L-Ornithine (R00669, EC 3.5.1.14). Catalysed by aminoacylase: ACY1 (140336932).
Ethanol <=> Acetaldehyde. Ethanol + NADP+ <=> Acetaldehyde + NADPH + H+ (R00746, EC 1.1.1.2). Catalysed by alcohol dehydrogenase (NADP+): AKR1A1 (140336309).
Ethanol <=> Acetaldehyde. Ethanol + NAD+ <=> Acetaldehyde + NADH + H+ (R00754, EC 1.1.1.1). Catalysed by S-(hydroxymethyl)glutathione dehydrogenase / alcohol dehydrogenase: 140326735; alcohol dehydrogenase 1/7: 140326739, 140326742.
5-Phosphoribosylamine <=> 5-Phospho-alpha-D-ribose 1-diphosphate. 5-Phosphoribosylamine + Diphosphate + L-Glutamate <=> L-Glutamine + 5-Phospho-alpha-D-ribose 1-diphosphate + H2O (R01072, EC 2.4.2.14). Catalysed by amidophosphoribosyltransferase: PPAT (140327470).
L-Leucine <=> 4-Methyl-2-oxopentanoate. L-Leucine + 2-Oxoglutarate <=> 4-Methyl-2-oxopentanoate + L-Glutamate (R01090, EC 2.6.1.42). Catalysed by branched-chain amino acid aminotransferase: BCAT1, 140341199.
Butanoyl-CoA <=> Crotonoyl-CoA. Butanoyl-CoA + FAD <=> FADH2 + Crotonoyl-CoA (R01175, EC 1.3.3.6, 1.3.8.1, 1.3.8.7). Catalysed by acyl-CoA oxidase: ACOX1, ACOX3; butyryl-CoA dehydrogenase: ACADS (140333682); acyl-CoA dehydrogenase: ACADM (140336419); short-chain 2-methylacyl-CoA dehydrogenase: ACADSB (140338837).
alpha-D-Glucose <=> beta-D-Glucose (R01602, EC 5.1.3.3). Catalysed by aldose 1-epimerase: GALM (140329060).
beta-D-Glucose <=> beta-D-Glucose 6-phosphate. ATP + beta-D-Glucose <=> ADP + beta-D-Glucose 6-phosphate (R01600, EC 2.7.1.1, 2.7.1.2). Catalysed by hexokinase: 140324715; glucokinase: GCK.
beta-D-Glucose <=> beta-D-Glucose 6-phosphate. beta-D-Glucose + ADP <=> beta-D-Glucose 6-phosphate + AMP (R09086, EC 2.7.1.147). Catalysed by ADP-dependent glucokinase: ADPGK (140324321), 140329056.
alpha-D-Glucose <=> alpha-D-Glucose 6-phosphate. ATP + alpha-D-Glucose <=> ADP + alpha-D-Glucose 6-phosphate (R01786, EC 2.7.1.1, 2.7.1.2). Catalysed by hexokinase: 140324715; glucokinase: GCK.
(S)-3-Hydroxybutanoyl-CoA <=> Acetoacetyl-CoA. (S)-3-Hydroxybutanoyl-CoA + NAD+ <=> Acetoacetyl-CoA + NADH + H+ (R01975, EC 1.1.1.35). Catalysed by 3-hydroxyacyl-CoA dehydrogenase: HADH (140326784); enoyl-CoA hydratase / 3-hydroxyacyl-CoA dehydrogenase / 3,2-trans-enoyl-CoA isomerase: EHHADH (140335737).
2-Hexaprenyl-3-methyl-5-hydroxy-6-methoxy-1,4-benzoquinone <=> Ubiquinone-6. 2-Hexaprenyl-3-methyl-5-hydroxy-6-methoxy-1,4-benzoquinone + S-Adenosyl-L-methionine <=> Ubiquinone-6 + S-Adenosyl-L-homocysteine (R02175, EC 2.1.1.64). Catalysed by polyprenyldihydroxybenzoate methyltransferase / 3-demethylubiquinol 3-O-methyltransferase: COQ3.
Bilirubin beta-diglucuronide <=> D-Urobilinogen. Bilirubin beta-diglucuronide + 2 H2O + 3 Reduced acceptor <=> D-Urobilinogen + 2 D-Glucuronate + 3 Acceptor (R04979, EC 3.2.1.31). Catalysed by beta-glucuronidase: GUSB (140334034).
Bilirubin <=> Biliverdin. Bilirubin + NAD+ <=> Biliverdin + NADH + H+ (R02391, EC 1.3.1.24). Catalysed by biliverdin reductase: BLVRA (140331273).
Bilirubin <=> Biliverdin. Bilirubin + NADP+ <=> Biliverdin + NADPH + H+ (R02393, EC 1.3.1.24). Catalysed by biliverdin reductase: BLVRA.
Prunasin <=> Mandelonitrile. Prunasin + H2O <=> Mandelonitrile + D-Glucose (R02558, EC 3.2.1.21). Catalysed by beta-glucosidase: 140336645; beta-glucosidase: 140327158.
Long-chain acyl-CoA <=> Long-chain fatty acid. Long-chain acyl-CoA + H2O <=> Long-chain fatty acid + CoA (R09450, EC 3.1.2.2). Catalysed by acyl-coenzyme A thioesterase 1/2/4: 140341859, 140341973; acyl-coenzyme A thioesterase THEM4: 140342505; acyl-coenzyme A thioesterase 7: ACOT7 (140341283).
Long-chain acyl-CoA <=> Long-chain alcohol. Long-chain acyl-CoA + 2 NADPH + 2 H+ <=> Long-chain alcohol + 2 NADP+ + CoA (R10104, EC 1.2.1.84). Catalysed by alcohol-forming fatty acyl-CoA reductase: FAR1 (140337990).
Prunasin <=> Amygdalin. Prunasin + D-Glucose <=> Amygdalin + H2O (R02985, EC 3.2.1.21). Catalysed by beta-glucosidase: 140336645; beta-glucosidase: 140327158.
(S)-3-Hydroxybutanoyl-CoA <=> Crotonoyl-CoA. (S)-3-Hydroxybutanoyl-CoA <=> Crotonoyl-CoA + H2O (R03026, EC 4.2.1.17). Catalysed by enoyl-CoA hydratase: 140321159, ECHS1 (140339573); enoyl-CoA hydratase / 3-hydroxyacyl-CoA dehydrogenase / 3,2-trans-enoyl-CoA isomerase: EHHADH; enoyl-CoA hydratase / long-chain 3-hydroxyacyl-CoA dehydrogenase: HADHA (140328005).
(S)-2-Methylbutanoyl-CoA <=> 2-Methylbut-2-enoyl-CoA. (S)-2-Methylbutanoyl-CoA + Acceptor <=> 2-Methylbut-2-enoyl-CoA + Reduced acceptor (R03172, EC 1.3.8.1, 1.3.8.5, 1.3.8.7). Catalysed by butyryl-CoA dehydrogenase: ACADS; acyl-CoA dehydrogenase: ACADM; short-chain 2-methylacyl-CoA dehydrogenase: ACADSB.
Links (S)-2-Methylbutanoyl-CoA and CoA. (S)-2-Methylbutanoyl-CoA + Enzyme N6-(dihydrolipoyl)lysine <=> CoA + [Dihydrolipoyllysine-residue (2-methylpropanoyl)transferase] S-(2-methylbutanoyl)dihydrolipoyllysine (R03174, EC 2.3.1.168). Catalysed by 2-oxoisovalerate dehydrogenase E2 component (dihydrolipoyl transacylase): DBT (140336705).
Lathosterol <=> 5alpha-Cholest-8-en-3beta-ol (R03353, EC 5.3.3.5). Catalysed by cholestenol Delta-isomerase: EBP.
5-Phosphoribosylamine <=> 5'-Phosphoribosylglycinamide. ATP + 5-Phosphoribosylamine + Glycine <=> ADP + Orthophosphate + 5'-Phosphoribosylglycinamide (R04144, EC 6.3.4.13). Catalysed by phosphoribosylamine--glycine ligase / phosphoribosylglycinamide formyltransferase / phosphoribosylformylglycinamidine cyclo-ligase: 140321539.
5'-Phosphoribosylglycinamide <=> 5'-Phosphoribosyl-N-formylglycinamide. 10-Formyltetrahydrofolate + 5'-Phosphoribosylglycinamide <=> Tetrahydrofolate + 5'-Phosphoribosyl-N-formylglycinamide (R04325, EC 2.1.2.2). Catalysed by phosphoribosylamine--glycine ligase / phosphoribosylglycinamide formyltransferase / phosphoribosylformylglycinamidine cyclo-ligase: 140321539.
5'-Phosphoribosyl-N-formylglycinamide <=> 2-(Formamido)-N1-(5'-phosphoribosyl)acetamidine. ATP + 5'-Phosphoribosyl-N-formylglycinamide + L-Glutamine + H2O <=> ADP + Orthophosphate + 2-(Formamido)-N1-(5'-phosphoribosyl)acetamidine + L-Glutamate (R04463, EC 6.3.5.3). Catalysed by phosphoribosylformylglycinamidine synthase: PFAS (140334676).
2-(Formamido)-N1-(5'-phosphoribosyl)acetamidine <=> Aminoimidazole ribotide. ATP + 2-(Formamido)-N1-(5'-phosphoribosyl)acetamidine <=> ADP + Orthophosphate + Aminoimidazole ribotide (R04208, EC 6.3.3.1). Catalysed by phosphoribosylamine--glycine ligase / phosphoribosylglycinamide formyltransferase / phosphoribosylformylglycinamidine cyclo-ligase: 140321539.
1-(5-Phospho-D-ribosyl)-5-amino-4-imidazolecarboxylate <=> Aminoimidazole ribotide. 1-(5-Phospho-D-ribosyl)-5-amino-4-imidazolecarboxylate <=> Aminoimidazole ribotide + CO2 (R04209, EC 4.1.1.21). Catalysed by phosphoribosylaminoimidazole carboxylase / phosphoribosylaminoimidazole-succinocarboxamide synthase: PAICS (140327471), 140327802.
1-(5-Phospho-D-ribosyl)-5-amino-4-imidazolecarboxylate <=> 1-(5'-Phosphoribosyl)-5-amino-4-(N-succinocarboxamide)-imidazole. ATP + 1-(5-Phospho-D-ribosyl)-5-amino-4-imidazolecarboxylate + L-Aspartate <=> ADP + Orthophosphate + 1-(5'-Phosphoribosyl)-5-amino-4-(N-succinocarboxamide)-imidazole (R04591, EC 6.3.2.6). Catalysed by phosphoribosylaminoimidazole carboxylase / phosphoribosylaminoimidazole-succinocarboxamide synthase: PAICS, 140327802.
1-(5'-Phosphoribosyl)-5-amino-4-(N-succinocarboxamide)-imidazole <=> 1-(5'-Phosphoribosyl)-5-amino-4-imidazolecarboxamide. 1-(5'-Phosphoribosyl)-5-amino-4-(N-succinocarboxamide)-imidazole <=> Fumarate + 1-(5'-Phosphoribosyl)-5-amino-4-imidazolecarboxamide (R04559, EC 4.3.2.2). Catalysed by adenylosuccinate lyase: ADSL (140337413).
1-(5'-Phosphoribosyl)-5-amino-4-imidazolecarboxamide <=> 1-(5'-Phosphoribosyl)-5-formamido-4-imidazolecarboxamide. 10-Formyltetrahydrofolate + 1-(5'-Phosphoribosyl)-5-amino-4-imidazolecarboxamide <=> Tetrahydrofolate + 1-(5'-Phosphoribosyl)-5-formamido-4-imidazolecarboxamide (R04560, EC 2.1.2.3). Catalysed by phosphoribosylaminoimidazolecarboxamide formyltransferase / IMP cyclohydrolase: ATIC.
(2S,3S)-3-Hydroxy-2-methylbutanoyl-CoA <=> 2-Methylacetoacetyl-CoA. (2S,3S)-3-Hydroxy-2-methylbutanoyl-CoA + NAD+ <=> 2-Methylacetoacetyl-CoA + NADH + H+ (R04203, EC 1.1.1.178, 1.1.1.35). Catalysed by 3-hydroxyacyl-CoA dehydrogenase: HADH; enoyl-CoA hydratase / 3-hydroxyacyl-CoA dehydrogenase / 3,2-trans-enoyl-CoA isomerase: EHHADH; 3-hydroxyacyl-CoA dehydrogenase / 3-hydroxy-2-methylbutyryl-CoA dehydrogenase: HSD17B10 (140343356).
(2S,3S)-3-Hydroxy-2-methylbutanoyl-CoA <=> 2-Methylbut-2-enoyl-CoA. (2S,3S)-3-Hydroxy-2-methylbutanoyl-CoA <=> 2-Methylbut-2-enoyl-CoA + H2O (R04204, EC 4.2.1.17). Catalysed by enoyl-CoA hydratase: 140321159, ECHS1; enoyl-CoA hydratase / 3-hydroxyacyl-CoA dehydrogenase / 3,2-trans-enoyl-CoA isomerase: EHHADH; enoyl-CoA hydratase / long-chain 3-hydroxyacyl-CoA dehydrogenase: HADHA.
Lathosterol <=> 7-Dehydrocholesterol. Lathosterol + 2 Ferrocytochrome b5 + Oxygen + 2 H+ <=> 7-Dehydrocholesterol + 2 Ferricytochrome b5 + 2 H2O (R07215, EC 1.14.19.20). Catalysed by Delta7-sterol 5-desaturase: 140321250, SC5D.
1,7-Dimethylxanthine <=> 5-Acetylamino-6-formylamino-3-methyluracil (R07940, EC 2.3.1.5). Catalysed by arylamine N-acetyltransferase: 140338331.
1,7-Dimethylxanthine <=> 1,7-Dimethyluric acid. 1,7-Dimethylxanthine + Oxygen + H2O <=> 1,7-Dimethyluric acid + Hydrogen peroxide (R07977, EC 1.17.3.2). Catalysed by xanthine dehydrogenase/oxidase: XDH (140329586).
alpha-D-Glucose <=> alpha-D-Glucose 6-phosphate. alpha-D-Glucose + ADP <=> alpha-D-Glucose 6-phosphate + AMP (R09085, EC 2.7.1.147). Catalysed by ADP-dependent glucokinase: ADPGK, 140329056.
Very-long-chain (3R)-3-hydroxyacyl-CoA <=> Very-long-chain 3-oxoacyl-CoA. Very-long-chain (3R)-3-hydroxyacyl-CoA + NADP+ <=> Very-long-chain 3-oxoacyl-CoA + NADPH + H+ (R10826, EC 1.1.1.330). Catalysed by 17beta-estradiol 17-dehydrogenase / very-long-chain 3-oxoacyl-CoA reductase: 140322739, 140324271, HSD17B12 (140338140).
Very-long-chain (3R)-3-hydroxyacyl-CoA <=> Very-long-chain trans-2,3-dehydroacyl-CoA. Very-long-chain (3R)-3-hydroxyacyl-CoA <=> Very-long-chain trans-2,3-dehydroacyl-CoA + H2O (R10827, EC 4.2.1.134). Catalysed by very-long-chain (3R)-3-hydroxyacyl-CoA dehydratase: HACD3 (140324584), HACD4 (140326083), HACD1 (140331609), HACD2 (140335321).
Very-long-chain trans-2,3-dehydroacyl-CoA <=> Very-long-chain acyl-CoA. Very-long-chain acyl-CoA + NADP+ <=> Very-long-chain trans-2,3-dehydroacyl-CoA + NADPH + H+ (R10828, EC 1.3.1.93). Catalysed by very-long-chain enoyl-CoA reductase: TECR (140322992), 140336623.
UDP-glucose <=> D-Glucose 1-phosphate. UDP-glucose + H2O <=> UMP + D-Glucose 1-phosphate (R00287, EC 3.6.1.9). Catalysed by ectonucleotide pyrophosphatase/phosphodiesterase family member 1/3: ENPP3 (140328952), 140328954.
UDP-glucose <=> D-Glucose 1-phosphate. UTP + D-Glucose 1-phosphate <=> Diphosphate + UDP-glucose (R00289, EC 2.7.7.9). Catalysed by UTP--glucose-1-phosphate uridylyltransferase: UGP2 (140329337).
UDP-glucose <=> Amylose. UDP-glucose + Amylose <=> UDP + Amylose (R00292, EC 2.4.1.11). Catalysed by glycogen synthase: GYS2 (140323120), GYS1 (140340200); glycogenin: 140325662, GYG1 (140328362).
D-Fructose <=> D-Fructose 6-phosphate. ATP + D-Fructose <=> ADP + D-Fructose 6-phosphate (R00760, EC 2.7.1.1). Catalysed by hexokinase: 140324715.
Sucrose <=> D-Fructose. Sucrose + H2O <=> D-Fructose + D-Glucose (R00801, EC 3.2.1.20). Catalysed by maltase-glucoamylase: 140327530, SI (140329751); lysosomal alpha-glucosidase: 140325867, GAA (140325875); neutral alpha-glucosidase C: GANC (140341968).
(S)-3-Methyl-2-oxopentanoic acid + Enzyme N6-(lipoyl)lysine <=> [Dihydrolipoyllysine-residue (2-methylpropanoyl)transferase] S-(2-methylbutanoyl)dihydrolipoyllysine + CO2 (R04225, EC 1.2.4.4). Catalysed by 2-oxoisovalerate dehydrogenase E1 component subunit alpha: BCKDHA (140344229); 2-oxoisovalerate dehydrogenase E1 component subunit beta: BCKDHB (140328749).
Episterol + 2 Ferrocytochrome b5 + Oxygen + 2 H+ <=> 5,7,24(28)-Ergostatrienol + 2 Ferricytochrome b5 + 2 H2O (R07505). Catalysed by Delta7-sterol 5-desaturase: 140321250, SC5D.
Enzyme N6-(dihydrolipoyl)lysine + NAD+ <=> Enzyme N6-(lipoyl)lysine + NADH + H+ (R07618, EC 1.8.1.4). Catalysed by dihydrolipoyl dehydrogenase: DLD.

[Other genes on the map]
BPNT2 (140330769): Golgi-resident PAP phosphatase [K15759; EC 3.1.3.7]

[Modules complete in this genome]
C10-C20 isoprenoid biosynthesis, non-plant eukaryotes (M00367)
C5 isoprenoid biosynthesis, mevalonate pathway (M00095)
Heme biosynthesis, animals and fungi, glycine => heme (M00868)
